Tyrosine metabolism in Bdellovibrio bacteriovorus W
Subsystem of EMBL GEMs Bdellovibrio bacteriovorus W, a genome-scale metabolic model of Bdellovibrio bacteriovorus W. It holds 5 reactions and 4 genes.
The model file names no subsystems; reactions are grouped by the subsystem or pathway that their identifiers have in BiGG, VMH, KEGG or MetaCyc, so a group may be only a fragment of its pathway.

- 3-(4-Hydroxyphenyl)pyruvate + O2 => CO2 + Homogentisate in the cytosol. 4 Hydroxyphenylpyruvateoxygen oxidoreductase (EC 1.13.11.27), encoded by WP_025309267.1.
- O2 + Homogentisate => H+ + 4 Maleylacetoacetate in the cytosol. Homogentisateoxygen 1 2 oxidoreductase  decyclizing (EC 1.13.11.5), encoded by WP_038446641.1.
- 4 Maleylacetoacetate => 4 Fumarylacetoacetate in the cytosol. Maleylacetoacetate isomerase (EC 5.2.1.2), encoded by WP_025307001.1.
- H2O + 4 Fumarylacetoacetate => Acetoacetate + Fumarate + H+ in the cytosol. Fumarylacetoacetase (EC 3.7.1.2), no gene assigned.
- 2-Hydroxyhepta-2-4-dienedioate <=> 2-Oxohept-3-ene-1,7-dioate in the cytosol. 2-hydroxyhepta-2,4-diene-1,7-dioate isomerase, encoded by WP_025307623.1.